One subsystem of AGORA2 Campylobacter jejuni subsp jejuni 2008 988, a genome-scale metabolic model of Campylobacter jejuni subsp jejuni 2008 988, version 2.01: 12 reactions and 10 genes.

1. NAD Kinase, EC 2.7.1.23
   ATP + NAD+ → ADP + H+ + NADP+  (cytosol)
   Genes: CJE154_RS00500
   Rhea 18632; KEGG R00104; MetaNetX MNXR101882

2. NAD kinase (dTTP), EC 2.7.1.23
   dTTP + NAD+ → dTDP + H+ + NADP+  (cytosol)
   Genes: CJE154_RS00500
   MetaNetX MNXR94325

3. nicotinamide-nucleotide adenylyltransferase, EC 2.7.7.1, 2.7.7.18
   ATP + H+ + NMN → NAD+ + Diphosphate  (cytosol)
   Genes: CJE154_RS06850
   Rhea 21363; KEGG R00137; MetaNetX MNXR95841

4. NMN phosphatase, EC 3.1.3.2
   ADP + H+ + NMN → ATP + N-Ribosylnicotinamide  (cytosol)
   Genes: CJE154_RS08080
   MetaNetX MNXR4644

5. Purine-Nucleoside Phosphorylase, EC 2.4.2.-, 2.4.2.1
   phosphate + N-Ribosylnicotinamide ⇌ H+ + Nicotinamide + alpha-D-Ribose 1-phosphate  (cytosol)
   Genes: WP_002853142.1
   KEGG R02294; MetaNetX MNXR103048

6. nicotinamidase, EC 3.5.1.19
   H2O + Nicotinamide → Nicotinate + Ammonium  (cytosol)
   Genes: CJE154_RS00305
   MetaNetX MNXR83458

7. NAPRTase, EC 2.4.2.11
   H+ + Nicotinate + 5-Phospho-alpha-D-ribose 1-diphosphate → Nicotinate D-ribonucleotide + Diphosphate  (cytosol)
   Genes: WP_002871844.1 or CJE154_RS03960 or WP_002852389.1
   MetaNetX MNXR101910

8. Nicotinate-Nucleotide Adenylyltransferase, EC 2.7.7.1, 2.7.7.18
   ATP + H+ + Nicotinate D-ribonucleotide → Deamino-NAD+ + Diphosphate  (cytosol)
   Genes: CJE154_RS06850 or CJE154_RS06850
   Rhea 22863; KEGG R03005; MetaNetX MNXR101978

9. NAD synthase (nh3), EC 6.3.1.5, 6.3.5.1
   ATP + Deamino-NAD+ + Ammonium → AMP + H+ + NAD+ + Diphosphate  (cytosol)
   Genes: CJE154_RS00020 or WP_002858611.1
   Rhea 21191; KEGG R00189; MetaNetX MNXR101897

10. NAD Synthase (Glutamine-Hydrolysing), EC 6.3.5.1
   ATP + Deamino-NAD+ + L-glutamine + H2O → AMP + L-glutamate + H+ + NAD+ + Diphosphate  (cytosol)
   Genes: WP_002858611.1
   Rhea 24387; KEGG R00257; MetaNetX MNXR97678

11. Nicotinate-nucleotide dimethylbenzimidazole phosphoribosyltransferase, EC 2.4.2.21
   5,6-Dimethylbenzimidazole + Nicotinate D-ribonucleotide → N1-(5-Phospho-alpha-D-ribosyl)-5,6-dimethylbenzimidazole + H+ + Nicotinate  (cytosol)
   MetaNetX MNXR3837

12. nucleotide phosphatase, EC 2.4.2.1
   H+ + Nicotinate + alpha-D-Ribose 1-phosphate ⇌ Nicotinate D-ribonucleoside + phosphate  (cytosol)
   Genes: WP_002853142.1
   MetaNetX MNXR3856

Genes: CJE154_RS00500, CJE154_RS00020, WP_002858611.1, WP_002871844.1, CJE154_RS03960, WP_002852389.1, CJE154_RS06850, CJE154_RS08080, CJE154_RS00305, WP_002853142.1

Subsystem: NAD metabolism